Alternate Carbon, Levulinate Metabolism in an organism or community that the file does not name
Subsystem of P3_H5 (Mvgnu/glyclact), a genome-scale metabolic model of an organism or community that the file does not name. It holds 7 reactions and 1 gene.
The model file names no subsystems; reactions are grouped by the subsystem or pathway that their identifiers have in BiGG, VMH, KEGG or MetaCyc, so a group may be only a fragment of its pathway.

1. Levulinate CoA ligase
   4 Oxopentanoate + ATP + Coenzyme A → 4 Oxopentanoyl CoA + AMP + Diphosphate  (cytosol)

2. 4 Oxopentanoyl CoA 4 dehydrogenase (NAD)
   4 Oxopentanoyl CoA + H+ + Nicotinamide adenine dinucleotide - reduced → 4 Hydroxypentanoyl CoA + Nicotinamide adenine dinucleotide  (cytosol)
   Genes: GLKHGKOO_01668

3. 4 Hydroxypentanoyl CoA kinase
   4 Hydroxypentanoyl CoA + ATP → 4 Phosphooxypentanoyl CoA + ADP + H+  (cytosol)

4. 4 (Phosphooxy pentanoyl CoA mutase
   4 Phosphooxypentanoyl CoA → 3 Pentenoyl CoA + Phosphate  (cytosol)

5. 4 (Phosphooxy pentanoyl CoA mutase
   3 Pentenoyl CoA ⇌ 2 Pentenoyl CoA  (cytosol)

6. 4 (Phosphooxy pentanoyl CoA mutase
   2 Pentenoyl CoA + H2O → 3-Hydroxypentoyl-CoA  (cytosol)

7. 4 Oxopentanoyl CoA 4 dehydrogenase (NADP)
   4 Oxopentanoyl CoA + H+ + Nicotinamide adenine dinucleotide phosphate - reduced → 4 Hydroxypentanoyl CoA + Nicotinamide adenine dinucleotide phosphate  (cytosol)
   Genes: GLKHGKOO_01668